bin_197 (David-Lee86/min-com-choc): 5-aminoimidazole ribonucleotide biosynthesis I
Organism: an organism or community that the file does not name
5 reactions and 9 genes.

reaction | equation | compartment | EC | gene rule | PMID
5-Phosphoribosylamine:pyrophosphate phosphoribosyltransferase | 5-phospho-α-D-ribose 1-diphosphate + L-glutamine + H2O → 5-phospho-β-D-ribosylamine + diphosphate + L-glutamate | cytosol | - | bin_197_contig7_185791_187245_- | -
5-Phospho-D-ribosylamine:glycine ligase (ADP-forming) | 5-phospho-β-D-ribosylamine + ATP + glycine → H+ + ADP + phosphate + N1-(5-phospho-β-D-ribosyl)glycinamide | cytosol | - | (bin_197_contig7_181404_181802_-) or (bin_197_contig7_181810_182646_-) | -
10-Formyltetrahydrofolate:5'-phosphoribosylglycinamide | an N10-formyltetrahydrofolate + N1-(5-phospho-β-D-ribosyl)glycinamide → a tetrahydrofolate + N2-formyl-N1-(5-phospho-β-D-ribosyl)glycinamide + H+ | cytosol | - | bin_197_contig7_184200_184778_- | -
5'-Phosphoribosylformylglycinamide:L-glutamine amido-ligase | ATP + N2-formyl-N1-(5-phospho-β-D-ribosyl)glycinamide + L-glutamine + H2O → H+ + L-glutamate + ADP + phosphate + 2-(formamido)-N1-(5-phospho-β-D-ribosyl)acetamidine | cytosol | - | (bin_197_contig7_190122_190376_-) or (bin_197_contig7_189442_190122_-) or (bin_197_contig7_187230_189449_-) | -
2-(Formamido)-N1-(5-phosphoribosyl)acetamidine cyclo-ligase | ATP + 2-(formamido)-N1-(5-phospho-β-D-ribosyl)acetamidine → H+ + ADP + phosphate + 5-amino-1-(5-phospho-β-D-ribosyl)imidazole | cytosol | - | (bin_197_contig7_185505_185648_-) or (bin_197_contig7_184771_185457_-) | -